Cardiolipin Biosynthesis CL(22:6(4Z,7Z,10Z,13Z,16Z,19Z)/16:0/16:1(9Z)/18:0) (SMP0683786)

Organism: Rattus norvegicus
Category: Metabolite Pathway / Metabolic
Propagated by homology from SMP0234216

Summary:
Cardiolipin (CL) is an important component of the inner mitochondrial membrane where it constitutes about 20% of the total lipid composition. It is essential for the optimal function of numerous enzymes that are involved in mitochondrial energy metabolism (Wikipedia). Cardiolipin biosynthesis occurs mainly in the mitochondria, but there also exists an alternative synthesis route for CDP-diacylglycerol that takes place in the endoplasmic reticulum. This second route may supplement this pathway. All membrane-localized enzymes are coloured dark green in the image. First, dihydroxyacetone phosphate (or glycerone phosphate) from glycolysis is used by the cytosolic enzyme glycerol-3-phosphate dehydrogenase [NAD(+)] to synthesize sn-glycerol 3-phosphate. Second, the mitochondrial outer membrane enzyme glycerol-3-phosphate acyltransferase esterifies an acyl-group to the sn-1 position of sn-glycerol 3-phosphate to form 1-acyl-sn-glycerol 3-phosphate (lysophosphatidic acid or LPA). Third, the enzyme 1-acyl-sn-glycerol-3-phosphate acyltransferase converts LPA into phosphatidic acid (PA or 1,2-diacyl-sn-glycerol 3-phosphate) by esterifying an acyl-group to the sn-2 position of the glycerol backbone. PA is then transferred to the inner mitochondrial membrane to continue cardiolipin synthesis. Fourth, magnesium-dependent phosphatidate cytidylyltransferase catalyzes the conversion of PA into CDP-diacylglycerol. Fifth, CDP-diacylglycerol--glycerol-3-phosphate 3-phosphatidyltransferase synthesizes phosphatidylglycerophosphate (PGP). Sixth, phosphatidylglycerophosphatase and protein-tyrosine phosphatase dephosphorylates PGP to form phosphatidylglycerol (PG). Last, cardiolipin synthase catalyzes the synthesis of cardiolipin by transferring a phosphatidyl group from a second CDP-diacylglycerol to PG. It requires a divalent metal cation cofactor.

References:
PMID 15057822, PMID 22673903, PMID 15489334, PMID 15632090